One subsystem of Gut microbiome atlas model msp_0039, a genome-scale metabolic model of Lachnospiraceae bacterium hRUG904 / Clostridiales bacterium RUG495 / [Clostridium] sp. CAG:127 (metagenomic species pangenome msp_0039): 76 reactions.
The model file names no subsystems; reactions are grouped by the subsystem or pathway that their identifiers have in BiGG, VMH, KEGG or MetaCyc, so a group may be only a fragment of its pathway.

- H2O + ATP -> ADP + Phosphate + H+ in the cytosol. ATP phosphohydrolase (protein-secreting) (EC 3.6.1.3, 3.6.1.5, 3.6.1.8, 3.6.1.15, 3.6.3.1, 3.6.3.2, 3.6.3.3, 3.6.3.4, 3.6.3.5, 3.6.3.6, 3.6.3.7, 3.6.3.8, 3.6.3.9, 3.6.3.10, 3.6.3.11, 3.6.3.12, 3.6.3.14, 3.6.3.15, 3.6.3.16, 3.6.3.17, 3.6.3.18, 3.6.3.19, 3.6.3.20, 3.6.3.21, 3.6.3.22, 3.6.3.23, 3.6.3.24, 3.6.3.25, 3.6.3.26, 3.6.3.27, 3.6.3.28, 3.6.3.29, 3.6.3.30, 3.6.3.31, 3.6.3.32, 3.6.3.33, 3.6.3.34, 3.6.3.35, 3.6.3.36, 3.6.3.37, 3.6.3.38, 3.6.3.39, 3.6.3.40, 3.6.3.41, 3.6.3.42, 3.6.3.43, 3.6.3.44, 3.6.3.46, 3.6.3.47, 3.6.3.48, 3.6.3.49, 3.6.3.50, 3.6.3.51, 3.6.3.52, 3.6.3.53, 3.6.4.1, 3.6.4.2, 3.6.4.3, 3.6.4.4, 3.6.4.5, 3.6.4.6, 3.6.4.7, 3.6.4.8, 3.6.4.9, 3.6.4.10, 3.6.4.11, 3.6.1.-), no gene assigned.
- ATP -> PPi + cAMP in the cytosol. ATP pyrophosphate-lyase (cyclizing) (EC 4.6.1.1), no gene assigned.
- H2O + cAMP -> AMP in the cytosol. Adenosine 3',5'-phosphate 5'-nucleotidohydrolase (EC 3.1.4.17), no gene assigned.
- H2O + AppppA -> 2 ADP in the cytosol. P1,P4-Bis(5'-nucleosyl)-tetraphosphate nucleotidebisphosphohydrolase (EC 3.6.1.41), no gene assigned.
- ATP + AMP <-> 2 ADP in the cytosol. ATP:AMP phosphotransferase (EC 2.7.4.3), no gene assigned.
- H2O + AMP <-> ribose-5-phosphate + Adenine in the cytosol. AMP phosphoribohydrolase (EC 3.2.2.4), no gene assigned.
- PRPP + Adenine -> PPi + AMP in the cytosol. AMP:pyrophosphate phosphoribosyltransferase (EC 2.4.2.7, 2.4.2.8), no gene assigned.
- H2O + H+ + Adenine -> NH3 + HYXN in the cytosol. Adenine aminohydrolase (EC 3.5.4.2), no gene assigned.
- PRPP + HYXN -> PPi + IMP in the cytosol. IMP:pyrophosphate phosphoribosyltransferase (EC 2.4.2.8), no gene assigned.
- H2O + IMP -> Phosphate + H+ + Inosine in the cytosol. Inosine 5'-monophosphate phosphohydrolase (EC 3.1.3.5, 3.1.3.5), no gene assigned.
- Phosphate + H+ + Inosine <-> HYXN + Ribose 1-phosphate in the cytosol. inosine:orthophosphate ribosyltransferase (EC 2.4.2.1, 2.4.2.15), no gene assigned.
- H2O + NAD + HYXN <-> NADH + H+ + XAN in the cytosol. Xanthine:NAD+ oxidoreductase (EC 1.17.1.4, 1.1.1.204), no gene assigned.
- H2O + NAD + XAN -> NADH + H+ + Urate in the cytosol. xanthine:NAD+ oxidoreductase (EC 1.17.1.4, 1.1.1.204), no gene assigned.
- PRPP + XAN -> PPi + XMP in the cytosol. XMP:pyrophosphate phosphoribosyltransferase (EC 2.4.2.22, 2.4.2.8), no gene assigned.
- H2O + NAD + IMP <-> NADH + H+ + XMP in the cytosol. IMP:NAD+ oxidoreductase (EC 1.1.1.205), no gene assigned.
- ATP + NH3 + XMP <-> PPi + AMP + H+ + GMP in the cytosol. Xanthosine-5'-phosphate:ammonia ligase (AMP-forming) (EC 6.3.4.1, 6.3.5.2), no gene assigned.
- ATP + GMP <-> ADP + GDP in the cytosol. ATP:(d)GMP phosphotransferase (EC 2.7.4.8), no gene assigned.
- H2O + GMP -> Phosphate + H+ + Guanosine in the cytosol. Guanosine 5'-monophosphate phosphohydrolase (EC 3.1.3.5, 3.1.3.5), no gene assigned.
- Phosphate + H+ + Guanosine <-> Guanine + Ribose 1-phosphate in the cytosol. guanosine:orthophosphate ribosyltransferase (EC 2.4.2.1, 2.4.2.15), no gene assigned.
- PRPP + Guanine -> PPi + GMP in the cytosol. GMP:pyrophosphate phosphoribosyltransferase (EC 2.4.2.7, 2.4.2.8, 2.4.2.22), no gene assigned.
- H2O + H+ + Guanine -> NH3 + XAN in the cytosol. Guanine aminohydrolase (EC 3.5.4.3), no gene assigned.
- Phosphate + H+ + Xanthosine <-> XAN + Ribose 1-phosphate in the cytosol. Xanthosine:orthophosphate ribosyltransferase (EC 2.4.2.1), no gene assigned.
- Phosphate + H+ + Adenosine <-> Adenine + Ribose 1-phosphate in the cytosol. Adenosine:orthophosphate ribosyltransferase (EC 2.4.2.1), no gene assigned.
- Phosphate + H+ + Deoxyadenosine <-> Adenine + deoxyribose-1-phosphate in the cytosol. Deoxyadenosine:orthophosphate ribosyltransferase (EC 2.4.2.1, 2.4.2.4), no gene assigned.
- Phosphate + H+ + Deoxyguanosine <-> Guanine + deoxyribose-1-phosphate in the cytosol. Deoxyguanosine:orthophosphate ribosyltransferase (EC 2.4.2.1, 2.4.2.4), no gene assigned.
- Phosphate + H+ + Deoxyinosine <-> HYXN + deoxyribose-1-phosphate in the cytosol. Deoxyinosine:orthophosphate ribosyltransferase (EC 2.4.2.1, 2.4.2.4), no gene assigned.
- H2O + ATP + L-Glutamine + XMP -> PPi + AMP + L-Glutamate + H+ + GMP in the cytosol. Xanthosine-5'-phosphate:L-glutamine amido-ligase (AMP-forming) (EC 6.3.5.2), no gene assigned.
- H2O + XMP -> Phosphate + H+ + Xanthosine in the cytosol. Xanthosine 5'-phosphate phosphohydrolase (EC 3.1.3.5, 3.1.3.5), no gene assigned.
- H2O + IMP <-> FAICAR in the cytosol. IMP 1,2-hydrolase (decyclizing) (EC 3.5.4.10), no gene assigned.
- GTP + L-Aspartate + IMP <-> Phosphate + GDP + 2 H+ + Adenylosuccinate in the cytosol. IMP:L-aspartate ligase (GDP-forming) (EC 6.3.4.4), no gene assigned.
- Adenylosuccinate <-> AMP + Fumarate in the cytosol. N6-(1,2-Dicarboxyethyl)AMP AMP-lyase (EC 4.3.2.2), no gene assigned.
- SAICAR <-> Fumarate + AICAR in the cytosol. 1-(5'-Phosphoribosyl)-5-amino-4-(N-succinocarboxamide)-imidazole (EC 4.3.2.2), no gene assigned.
- 10-Formyltetrahydrofolate + AICAR -> Tetrahydrofolate + FAICAR in the cytosol. 10-Formyltetrahydrofolate:5'-phosphoribosyl-5-amino-4- (EC 2.1.2.3), no gene assigned.
- H2O + AMP -> Phosphate + H+ + Adenosine in the cytosol. Adenosine 5'-monophosphate phosphohydrolase (EC 3.1.3.5, 3.1.3.5), no gene assigned.
- H2O + H+ + Adenosine -> NH3 + Inosine in the cytosol. Adenosine aminohydrolase (EC 3.5.4.4), no gene assigned.
- H2O + AppppA -> ATP + AMP in the cytosol. P1,P4-Bis(5'-adenosyl) tetraphosphate nucleotidohydrolase (EC 3.6.1.17), no gene assigned.
- ATP + GDP <-> ADP + GTP in the cytosol. ATP:nucleoside-diphosphate phosphatransferase (EC 2.7.4.6), no gene assigned.
- ATP + NDP <-> ADP + NTP in the cytosol. ATP:nucleoside-diphosphate phosphatransferase (EC 2.7.4.6), no gene assigned.
- H2O + GTP -> PPi + GMP in the cytosol. Guanosine 5'-triphosphate pyrophosphohydrolase (EC 3.6.1.8, 3.6.1.19), no gene assigned.
- ATP + GTP -> AMP + Guanosine 5'-triphosphate,3'-diphosphate in the cytosol. ATP:GTP 3'-pyrophosphotransferase (EC 2.7.6.5), no gene assigned.
- H2O + Guanosine 5'-triphosphate,3'-diphosphate -> Phosphate + H+ + Guanosine 3',5'-bis(diphosphate) in the cytosol. Guanosine 3'-diphosphate 5'-triphosphate 5'-phosphohydrolase (EC 3.6.1.11, 3.6.1.40), no gene assigned.
- H2O + Guanosine 3',5'-bis(diphosphate) -> PPi + GDP in the cytosol. Guanosine-3',5'-bis(diphosphate) 3'-pyrophosphohydrolase (EC 3.1.7.2), no gene assigned.
- GDP + Phosphoenolpyruvate -> Pyruvate + GTP in the cytosol. GTP:pyruvate O2-phosphotransferase (EC 2.7.1.40), no gene assigned.
- GTP -> PPi + cGMP in the cytosol. GTP pyrophosphate-lyase (cyclizing) (EC 4.6.1.1, 4.6.1.2), no gene assigned.
- ATP + Sulfate + H+ -> PPi + APS in the cytosol. ATP:sulfate adenylyltransferase (EC 2.7.7.4), no gene assigned.
- ATP + APS -> ADP + 3-phosphoadenylylsulfate in the cytosol. ATP:adenylylsulfate 3'-phosphotransferase (EC 2.7.1.25), no gene assigned.
- ATP + IDP <-> ADP + ITP in the cytosol. ATP:nucleoside-diphosphate phosphatransferase (EC 2.7.4.6), no gene assigned.
- H2O + ITP -> PPi + IMP in the cytosol. Inosine 5'-triphosphate pyrophosphohydrolase (EC 3.6.1.8, 3.6.1.19), no gene assigned.
- Ureidoglycolate -> Glyoxalate + Urea in the cytosol. (-)-Ureidoglycolate urea-lyase (EC 4.3.2.3), no gene assigned.
- H2O + ADPribose -> AMP + ribose-5-phosphate in the cytosol. ADPribose ribophosphohydrolase (EC 3.6.1.13), no gene assigned.
- H2O + L-Glutamine + PRPP -> PPi + L-Glutamate + 5-Phosphoribosylamine in the cytosol. 5-Phosphoribosylamine:pyrophosphate phosphoribosyltransferase (EC 2.4.2.14), no gene assigned.
- ATP + Glycine + 5-Phosphoribosylamine -> ADP + Phosphate + H+ + GAR in the cytosol. 5-Phospho-D-ribosylamine:glycine ligase (ADP-forming) (EC 6.3.4.13), no gene assigned.
- 10-Formyltetrahydrofolate + GAR -> H+ + Tetrahydrofolate + N-Formyl-GAR in the cytosol. 10-Formyltetrahydrofolate:5'-phosphoribosylglycinamide (EC 2.1.2.2), no gene assigned.
- H2O + ATP + L-Glutamine + N-Formyl-GAR -> ADP + Phosphate + L-Glutamate + H+ + 5'-Phosphoribosylformylglycinamidine in the cytosol. 5'-Phosphoribosylformylglycinamide:L-glutamine amido-ligase (EC 6.3.5.3), no gene assigned.
- ATP + 5'-Phosphoribosylformylglycinamidine <-> ADP + Phosphate + H+ + AIR in the cytosol. 2-(Formamido)-N1-(5-phosphoribosyl)acetamidine cyclo-ligase (EC 6.3.3.1), no gene assigned.
- H2O + GppppG -> GTP + GMP in the cytosol. P1,P4-Bis(5'-nucleosyl)-tetraphosphate nucleotidohydrolase (EC 3.6.1.17), no gene assigned.
- H2O + H+ + Deoxyadenosine -> NH3 + Deoxyinosine in the cytosol. Deoxyadenosine aminohydrolase (EC 3.5.4.4), no gene assigned.
- H2O + XppppX -> XMP + XTP in the cytosol. P1,P4-Bis(5'-nucleosyl)-tetraphosphate nucleotidohydrolase (EC 3.6.1.17), no gene assigned.
- H2O + XTP -> PPi + XMP in the cytosol. XTP pyrophosphohydrolase (EC 3.6.1.19), no gene assigned.
- ATP + dIDP <-> ADP + dITP in the cytosol. ATP:nucleoside-diphosphate phosphatransferase (EC 2.7.4.6), no gene assigned.
- H2O + dITP -> PPi + dIMP in the cytosol. 2'-Deoxyinosine-5'-triphosphate pyrophosphohydrolase (EC 3.6.1.19), no gene assigned.
- H2O + 2',3'-Cyclic AMP -> 3'-AMP in the cytosol. 2',3'-Cyclic AMP 3'-nucleotidohydrolase (EC 3.1.4.16), no gene assigned.
- H2O + 3'-AMP -> Phosphate + H+ + Adenosine in the cytosol. 3'-Adenosine monophosphate phosphohydrolase (EC 3.1.3.6), no gene assigned.
- PRPP + 5-Amino-4-imidazolecarboxyamide -> PPi + AICAR in the cytosol. 1-(5'-Phosphoribosyl)-5-amino-4-imidazolecarboxamide:pyrophosphate (EC 2.4.2.7), no gene assigned.
- ATP + L-Aspartate + 5'-Phosphoribosyl-4-carboxy-5-aminoimidazole -> ADP + Phosphate + 2 H+ + SAICAR in the cytosol. 1-(5-Phosphoribosyl)-5-amino-4-carboxyimidazole:L-aspartate ligase (EC 6.3.2.6), no gene assigned.
- H2O + 2',3'-Cyclic GMP -> Gp in the cytosol. 2',3'-Cyclic GMP 3'-nucleotidohydrolase (EC 3.1.4.16), no gene assigned.
- H2O + Gp -> Phosphate + H+ + Guanosine in the cytosol. Guanosine 3'-phosphate phosphohydrolase (EC 3.1.3.6), no gene assigned.
- 5'-Phosphoribosyl-4-carboxy-5-aminoimidazole -> H+ + 5-phosphoribosyl-5-carboxyaminoimidazole in the cytosol. 5-carboxyamino-1-(5-phospho-D-ribosyl)imidazole carboxymutase (EC 5.4.99.18), no gene assigned.
- GDP + trdrd -> H2O + dGDP + trdox in the cytosol. Ribonucleotide reductase: GDP (EC 1.17.4.1), no gene assigned.
- ATP + dGDP <-> ADP + dGTP in the cytosol. ATP:nucleoside-diphosphate phosphatransferase (EC 2.7.4.6), no gene assigned.
- H2O + dGTP -> PPi + dGMP in the cytosol. 2'-Deoxyguanosine 5'-triphosphate pyrophosphohydrolase (EC 3.6.1.19), no gene assigned.
- H2O + dGMP -> Phosphate + H+ + Deoxyguanosine in the cytosol. 2'-Deoxyguanosine 5'-monophosphate phosphohydrolase (EC 3.1.3.5, 3.1.3.5), no gene assigned.
- H+ + Deoxyguanosine + Triphosphate -> H2O + dGTP in the cytosol. dGTP triphosphohydrolase (EC 3.1.5.1), no gene assigned.
- ATP + dGMP <-> ADP + dGDP in the cytosol. ATP:(d)GMP phosphotransferase (EC 2.7.4.12, 2.7.4.8), no gene assigned.
- Phosphoenolpyruvate + dGDP -> Pyruvate + dGTP in the cytosol. dATP:pyruvate O2-phosphotransferase (EC 2.7.1.40), no gene assigned.
- GTP + trdrd -> H2O + dGTP + trdox in the cytosol. Ribonucleotide reductase: GTP (EC 1.17.4.2), no gene assigned.

Subsystem: Purine metabolism